L-valine biosynthesis in Ectocarpus
Subsystem of 16bestgem Ectocarpus sp7, a genome-scale metabolic model of Ectocarpus. It holds 4 reactions and 9 genes.

reaction | equation | compartment | EC | gene rule | PMID
ACETOLACTSYN-RXN: (S)-2-acetolactate pyruvate-lyase (carboxylating) | H+ + 2 pyruvate → (S)-2-acetolactate + CO2 | cytosol | - | Ec_06_003840_1 | -
ACETOLACTREDUCTOISOM-RXN: (R)-2,3-Dihydroxy-3-methylbutanoate:NADP+ oxidoreductase (isomerizing) | (S)-2-acetolactate + NADPH + H+ → (2R)-2,3-dihydroxy-3-methylbutanoate + NADP+ | cytosol | - | (Ec_08_002220_1) or (Ec_09_003170_1) or (Ec_09_003170_2) | -
DIHYDROXYISOVALDEHYDRAT-RXN: (R)-2,3-Dihydroxy-3-methylbutanoate hydro-lyase | (2R)-2,3-dihydroxy-3-methylbutanoate → 3-methyl-2-oxobutanoate + H2O | cytosol | - | Ec_03_000220_1 | -
BRANCHED-CHAINAMINOTRANSFERVAL-RXN: L-Valine:2-oxoglutarate aminotransferase | L-valine + 2-oxoglutarate ⇌ L-glutamate + 3-methyl-2-oxobutanoate | cytosol | - | (Ec_12_005530_1 and Ec_12_005560_1) or (Ec_12_005520_1) or (Ec_12_005530_1) or (Ec_20_001390_1) or (Ec_12_005560_1) | -